EMBL GEMs Timonella senegalensis JC301: Folate Metabolism
Organism: Timonella senegalensis JC301
11 reactions and 8 genes.
The model file names no subsystems; reactions are grouped by the subsystem or pathway that their identifiers have in BiGG, VMH, KEGG or MetaCyc, so a group may be only a fragment of its pathway.

1. Folate reductase, EC 1.5.1.3
   NADPH + Folate => 7,8-Dihydrofolate + NADP+  (cytosol)
   Genes: WP_019148641.1

2. Glycolaldehyde dehydrogenase, EC 1.2.1.21
   Glycolaldehyde + H2O + NAD+ => Glycolate + 2 H+ + NADH  (cytosol)
   Genes: WP_019148953.1

3. 2-amino-4-hydroxy-6-hydroxymethyldihydropteridine diphosphokinase
   ATP + 2 Amino 4 hydroxy 6 hydroxymethyl 7 8 dihydropteridine => AMP + H+ + 2 Amino 4 hydroxy 6 hydroxymethyl 7 8 dihydropteridine diphosphate  (cytosol)
   Genes: WP_019148856.1

4. Dihydropteroate synthase, EC 2.5.1.15
   4-Aminobenzoate + 2 Amino 4 hydroxy 6 hydroxymethyl 7 8 dihydropteridine diphosphate => Dihydropteroate + Diphosphate  (cytosol)
   Genes: WP_019148855.1 or WP_040594985.1

5. Methylenetetrahydrofolate dehydrogenase (NADP), EC 1.5.1.5
   5,10-Methylenetetrahydrofolate + NADP+ <=> 5,10-Methenyltetrahydrofolate + NADPH  (cytosol)
   Genes: WP_019148201.1

6. Methenyltetrahydrofolate cyclohydrolase, EC 3.5.4.9
   H2O + 5,10-Methenyltetrahydrofolate <=> 10-Formyltetrahydrofolate + H+  (cytosol)
   Genes: WP_019148201.1

7. Formyltetrahydrofolate deformylase, EC 3.5.1.10
   10-Formyltetrahydrofolate + H2O => Formate + H+ + 5,6,7,8-Tetrahydrofolate  (cytosol)
   Genes: WP_019148196.1

8. Methylenetetrahydrofolate dehydrogenase  NAD, EC 1.5.1.15
   5,10-Methylenetetrahydrofolate + NAD+ => 5,10-Methenyltetrahydrofolate + NADH  (cytosol)
   Genes: WP_019148201.1

9. 5,10-methylenetetrahydrofolate reductase (NADH), EC 1.5.1.20
   2 H+ + 5,10-Methylenetetrahydrofolate + NADH => 5-Methyltetrahydrofolate + NAD+  (cytosol)
   Genes: WP_019147133.1

10. 5,10-methylenetetrahydrofolate reductase (NADH), EC 1.5.1.20
   H+ + 5,10-Methylenetetrahydrofolate + NADH => 5-Methyltetrahydrofolate + NAD+  (cytosol)
   Genes: WP_019147133.1

11. 5 10 methylenetetrahydrofolatereductase  NADPH, EC 1.5.1.20
   2 H+ + 5,10-Methylenetetrahydrofolate + NADPH => 5-Methyltetrahydrofolate + NADP+  (cytosol)
   Genes: WP_019147133.1